Acaryochloris marina MBIC11017 (bernardnguyen/RetSynth): Ubiquinone and other terpenoid-quinone biosynthesis
Organism: Acaryochloris marina MBIC11017
15 reactions and 16 genes.
The model file names no subsystems; reactions are grouped by the subsystem or pathway that their identifiers have in BiGG, VMH, KEGG or MetaCyc, so a group may be only a fragment of its pathway.

1. solanesyl-diphosphate:4-hydroxybenzoate nonaprenyltransferase (rxn05034_c), EC 2.5.1.39
   4-Hydroxybenzoate + Solanesyl diphosphate ⇌ PPi + H+ + Nonaprenyl-4-hydroxybenzoate  (cytosol)
   Genes: 329726_._14_._peg_._3342

2. L-Tyrosine:2-oxoglutarate aminotransferase (rxn00527_c), EC 2.6.1.1, 2.6.1.5, 2.6.1.57
   2-Oxoglutarate + L-Tyrosine ⇌ L-Glutamate + p-hydroxyphenylpyruvate  (cytosol)
   Genes: (329726_._14_._peg_._133 or 329726_._14_._peg_._2402 or 329726_._14_._peg_._3317 or 329726_._14_._peg_._3705) or (329726_._14_._peg_._5323 and 329726_._14_._peg_._5323)

3. 4-Hydroxyphenylpyruvate:oxygen oxidoreductase (hydroxylating,decarboxylating) (rxn01827_c), EC 1.13.11.27
   O2 + p-hydroxyphenylpyruvate ⇌ CO2 + Homogentisate  (cytosol)
   Genes: 329726_._14_._peg_._4209 or 329726_._14_._peg_._4209

4. all-trans-octaprenyl-diphosphate:4-hydroxybenzoate 3-octaprenyltransferase (rxn03893_c), EC 2.5.1.-, 2.5.1.39
   4-Hydroxybenzoate + Farnesylfarnesylgeraniol → PPi + H+ + 3-Octaprenyl-4-hydroxybenzoate  (cytosol)
   Genes: 329726_._14_._peg_._3342

5. 3-octaprenyl-4-hydroxybenzoate carboxy-lyase (rxn03393_c), EC 4.1.1.-
   H+ + 3-Octaprenyl-4-hydroxybenzoate → CO2 + 2-Octaprenylphenol  (cytosol)
   Genes: 329726_._14_._peg_._1842

6. O-Succinylbenzoate:CoA ligase (AMP-forming) (rxn02831_c), EC 6.2.1.26
   ATP + CoA + Succinylbenzoate ⇌ PPi + AMP + H+ + Succinylbenzoyl-CoA  (cytosol)
   Genes: 329726_._14_._peg_._3484

7. 4-(2-carboxyphenyl)-4-oxobutanoyl-CoA dehydratase (cyclizing) (rxn05024_c), EC 4.1.3.36
   H+ + Succinylbenzoyl-CoA → H2O + 1,4-Dihydroxy-2-naphthoyl-CoA  (cytosol)
   Genes: 329726_._14_._peg_._4883

8. Chorismate hydroxymutase (rxn01258_c), EC 5.4.4.2, 5.4.99.6
   Chorismate ⇌ Isochorismate  (cytosol)
   Genes: (329726_._14_._peg_._6030 or 329726_._14_._peg_._983) or (329726_._14_._peg_._6030 or 329726_._14_._peg_._983)

9. 2-succinyl-5-enolpyruvyl-6-hydroxy-3-cyclohexene-1-carboxylate synthase (rxn11702_c), EC 2.2.1.9
   2-Oxoglutarate + H+ + Isochorismate → CO2 + 2-Succinyl-5-enolpyruvyl-6-hydroxy-3-cyclohexene-1-carboxylate  (cytosol)
   Genes: 329726_._14_._peg_._982

10. 2-succinyl-6-hydroxy-2,4-cyclohexadiene-1-carboxylate synthase (rxn11703_c), EC 4.2.99.20
   2-Succinyl-5-enolpyruvyl-6-hydroxy-3-cyclohexene-1-carboxylate → Pyruvate + SHCHC  (cytosol)
   Genes: 329726_._14_._peg_._3715

11. (1R,6R)-6-hydroxy-2-succinylcyclohexa-2,4-diene-1-carboxylate hydrolyase (2-succinylbenzoate-forming) (rxn02832_c), EC 4.2.1.113
   H2O + Succinylbenzoate ⇌ SHCHC  (cytosol)
   Genes: 329726_._14_._peg_._3483

12. S-adenosyl-L-methionine:3-(all-trans-octaprenyl)benzene-1,2-diol 2-O-methyltransferase (rxn03395_c), EC 2.1.1.222
   S-Adenosyl-L-methionine + 2-Octaprenyl-6-hydroxyphenol ⇌ S-Adenosyl-homocysteine + H+ + 2-Octaprenyl-6-methoxyphenol  (cytosol)
   Genes: 329726_._14_._peg_._3129

13. 3-demethylubiquinone-9 3-o-methyltransferase (rxn11946_c), EC 2.1.1.64
   S-Adenosyl-L-methionine + 2-Octaprenyl-3-methyl-5-hydroxy-6-methoxy-1,4-benzoquinone ⇌ S-Adenosyl-homocysteine + H+ + Ubiquinone-8  (cytosol)
   Genes: 329726_._14_._peg_._3129

14. rxn03397_c, EC 2.1.1.201
   S-Adenosyl-L-methionine + 2-Octaprenyl-6-methoxy-1,4-benzoquinone → S-Adenosyl-homocysteine + H+ + 2-Octaprenyl-3-methyl-6-methoxy-1,4-benzoquinone  (cytosol)

15. 2-Octaprenyl-3-methyl-6-methoxy-1,4-benzoquinone ,NADPH2:oxygen oxidoreductase (rxn04139_c), EC 1.14.13.-
   NADPH + O2 + H+ + 2-Octaprenyl-3-methyl-6-methoxy-1,4-benzoquinone → H2O + NADP + 2-Octaprenyl-3-methyl-5-hydroxy-6-methoxy-1,4-benzoquinone  (cytosol)

Genes: 329726_._14_._peg_._3129, 329726_._14_._peg_._3342, 329726_._14_._peg_._3715, 329726_._14_._peg_._133, 329726_._14_._peg_._2402, 329726_._14_._peg_._3317, 329726_._14_._peg_._3705, 329726_._14_._peg_._5323, 329726_._14_._peg_._4209, 329726_._14_._peg_._1842, 329726_._14_._peg_._982, 329726_._14_._peg_._4883, 329726_._14_._peg_._3484, 329726_._14_._peg_._6030, 329726_._14_._peg_._983, 329726_._14_._peg_._3483